Lactobacillus reuteri strain 103o (Tjmoutinho/Lactobacillus): Starch and sucrose metabolism
Organism: Limosilactobacillus reuteri
6 reactions and 5 genes.
The model file names no subsystems; reactions are grouped by the subsystem or pathway that their identifiers have in BiGG, VMH, KEGG or MetaCyc, so a group may be only a fragment of its pathway.

1. alpha,alpha-Trehalose:orthophosphate beta-D-glucosyltransferase (rxn01966_c), EC 2.4.1.64
   Phosphate + TRHL ⇌ D-Glucose + beta-D-Glucose 1-phosphate  (cytosol)
   Genes: 1598_._346_._peg_._1774

2. Maltose:phosphate 1-beta-D-glucosyltransferase (rxn01132_c), EC 2.4.1.8
   Phosphate + Maltose ⇌ D-Glucose + beta-D-Glucose 1-phosphate  (cytosol)
   Genes: 1598_._346_._peg_._1774

3. Maltodextrin glucosidase (maltotriose) (rxn05746_c), EC 2.4.1.8, 3.2.1.20
   H2O + Amylotriose ⇌ D-Glucose + Maltose  (cytosol)
   Genes: 1598_._346_._peg_._51

4. maltose glucohydrolase (rxn00022_c), EC 3.2.1.20
   H2O + Maltose → 2 D-Glucose  (cytosol)
   Genes: 1598_._346_._peg_._51 or 1598_._346_._peg_._1218

5. beta-D-Glucose 1-phosphate 1,6-phosphomutase (rxn01967_c), EC 5.4.2.6
   beta-D-Glucose 1-phosphate ⇌ beta-D-Glucose 6-phosphate  (cytosol)
   Genes: 1598_._346_._peg_._1773 or 1598_._346_._peg_._1773

6. sucrose:phosphate alpha-D-glucosyltransferase (rxn00577_c), EC 2.4.1.7
   Phosphate + Sucrose ⇌ D-Fructose + Glucose-1-phosphate  (cytosol)
   Genes: 1598_._346_._peg_._1412